One subsystem of AGORA2 Bifidobacterium breve MCC 1604, a genome-scale metabolic model of Bifidobacterium breve MCC 1604, version 2.01: 4 reactions and 2 genes.

reaction | equation | compartment | EC | gene rule | PMID
Alanyl Aminopeptidase (Cys-Gly) | L-cysteinylglycine + H2O => L-cysteine + Glycine | cytosol | 3.4.11.1, 3.4.11.2, 3.4.11.23, 3.4.13.-, 3.4.13.18 | BBM1604_RS01040 or BBM1604_RS05450 | -
Gamma-Glutamylcysteine Synthetase | ATP + L-cysteine + L-glutamate => ADP + gamma-L-Glutamyl-L-cysteine + H+ + phosphate | cytosol | 6.3.2.2 | - | -
Glutathione Synthetase | ATP + gamma-L-Glutamyl-L-cysteine + Glycine => ADP + Reduced glutathione + H+ + phosphate | cytosol | 6.3.2.3 | - | -
Gamma-glutamyltransferase | L-cysteinylglycine + L-glutamate => Reduced glutathione + H2O | cytosol | 2.3.2.2 | - | -

Genes: BBM1604_RS01040, BBM1604_RS05450

Subsystem: Glutathione metabolism